akk_GCF_026072915.1 (Zhangjyfree/fast-mic-manuscript): N-acetyl-D-galactosamine degradation
Organism: an organism or community that the file does not name
3 reactions and 3 genes.

- H2O + N-Acetyl-D-glucosamine 6-phosphate -> Acetate + D-Glucosamine phosphate in the cytosol. N-Acetyl-D-glucosamine-6-phosphate amidohydrolase (EC 3.5.1.25), encoded by NZ_AP025943_1_1133.
- H2O + N-Acetyl-D-galactosamine 6-phosphate <-> Acetate + D-Galactosamine 6-phosphate in the cytosol. N-Acetyl-D-galactosamine 6-phosphate amidohydrolase (EC 3.5.1.25), encoded by NZ_AP025943_1_1133.
- ATP + D-Tagatose 6-phosphate -> H+ + ADP + D-Tagatose 1,6-biphosphate in the cytosol. ATP:D-tagatose-6-phosphate 1-phosphotransferase (EC 2.7.1.11), encoded by NZ_AP025943_1_1721 or NZ_AP025943_1_279.

Genes: NZ_AP025943_1_1133, NZ_AP025943_1_1721, NZ_AP025943_1_279